Prevotella copri CB7 DSM 18205 (petemeng/metagenomics-best-practices): Reactions with no subsystem
Organism: Segatella copri DSM 18205
8 reactions and 10 genes.

1. 2-oxoglutarate synthase (rev) (OOR2r), EC 1.2.7.3
   CO2 + Reduced ferredoxin + Succinyl-CoA ⇌ 2-Oxoglutarate + CoA + Oxidized ferredoxin + H+  (cytosol)
   Genes: (537011.5.peg.4466 and 537011.5.peg.4467 and 537011.5.peg.4468 and 537011.5.peg.4469) or (537011.5.peg.685 and 537011.5.peg.686 and 537011.5.peg.687 and 537011.5.peg.688)

2. NADPH protein-disulfide oxidoreductase (PRODTHLOX)
   NADP+ + Protein dithiol ⇌ H+ + NADPH + Protein disulfide  (cytosol)
   Genes: 537011.5.peg.2140 or 537011.5.peg.3030

3. R-6-Hydroxywarfarin Glucuronate beta-glucuronidase  extracellular, periplasmatic (R_6OH_WARF_GLC_GLCAASEepp)
   R-6-Hydroxywarfarin Glucuronate + H2O → R-6-Hydroxywarfarin + D-glucuronate + 2 H+  (periplasm)

4. R-7-Hydroxy Warfarin Glucuronate beta-glucuronidase  extracellular, periplasmatic (R_7OH_WARF_GLC_GLCAASEepp)
   R-7-Hydroxy Warfarin Glucuronate + H2O → R-7-Hydroxywarfarin + D-glucuronate + 2 H+  (periplasm)

5. R-8-Hydroxywarfarin Glucuronate beta-glucuronidase  extracellular, periplasmatic (R_8OH_WARF_GLC_GLCAASEepp)
   R-8-Hydroxywarfarin Glucuronate + H2O → R-8-Hydroxywarfarin + D-glucuronate + 2 H+  (periplasm)

6. biomass525
   0.0078094 acyl carrier protein + 0.092476 Peptidoglycan polymer (n subunits) + 0.50006 L-alanine + 0.0078094 S-Adenosyl-L-methionine + 0.28827 L-arginine + 0.23468 L-asparagine + 0.23468 L-aspartate + 40.1701 ATP + 0.0078094 calcium(2+) + 0.0078094 Chloride + 0.0078094 CoA + 0.0078094 Co2+ + 0.025039 core oligosaccharide lipid A + 0.12988 CTP + 0.0078094 Cu2+ + 0.08898 L-cysteine + 0.011747 dATP + 0.011747 dCTP + 0.011747 dGTP + DNA replication + 0.02504 dTDP-L-rhamnose + 0.011747 dTTP + 0.0078094 FAD + 0.0078094 Fe2+ + 0.0078094 Fe3+ + 0.25601 L-glutamine + 0.25601 L-glutamate + 0.5958 Glycine + 0.2091 GTP + 34.7965 H2O + 0.092623 L-histidine + 0.28255 L-isoleucine + 0.0078094 potassium + 0.02504 KDO(2)-lipid IV(A) with laurate + 0.43866 L-leucine + 0.33355 L-lysine + 0.14934 L-methionine + 0.0078094 magnesium + 0.0078094 Mn2+ + 0.0078094 NAD+ + 0.0078094 NADP+ + 0.18056 L-phenylalanine + 0.21543 L-proline + Protein biosynthesis + 0.0078094 Pyridoxal 5-phosphate + 0.0078094 Riboflavin + RNA transcription + 0.2097 L-serine + 0.0078094 sulfate + 0.24665 L-threonine + 0.055157 L-tryptophan + 0.13425 L-tyrosine + 0.092476 Undecaprenyl diphosphate + 0.14027 UTP + 0.4116 L-valine + 0.0078094 Zinc → 0.092476 Peptidoglycan polymer (n-1 subunits) + 40 ADP + 0.0078094 apoprotein + Produced biomass + 40 H+ + 39.9922 phosphate + 0.6024 Diphosphate  (cytosol)

7. bio1
   0.0030965 10-Formyltetrahydrofolate + 0.0030965 2-Demethylmenaquinone 8 + 0.0030965 5-Methyltetrahydrofolate + 0.0030965 acyl carrier protein + 0.025011 Peptidoglycan polymer (n subunits) + 0.0030965 Adenosylcobalamin + 0.42793 L-alanine + 0.0030965 S-Adenosyl-L-methionine + 0.2467 L-arginine + 0.20083 L-asparagine + 0.20083 L-aspartate + 40.1102 ATP + 0.0030965 calcium(2+) + 0.0030965 Chloride + 0.010648 cardiolipin (tetraoctadecanoyl, n-C18:0) + 0.010648 cardiolipin (14-methyl-hexadecanoyl, anteiso-C17) + 0.010648 cardiolipin (15-methyl-hexadecanoyl, iso-C17) + 0.0030965 CoA + 0.0030965 Co2+ + 0.025011 core oligosaccharide lipid A + 0.084104 CTP + 0.0030965 Cu2+ + 0.076147 L-cysteine + 0.017637 dATP + 0.014406 dCTP + 0.014406 dGTP + DNA replication + 0.02504 dTDP-L-rhamnose + 0.017637 dTTP + 0.0030965 FAD + 0.0030965 Fe2+ + 0.0030965 Fe3+ + 0.21909 L-glutamine + 0.21909 L-glutamate + 0.50987 Glycine + 0.0030965 Reduced glutathione + 0.13541 GTP + 35.5403 H2O + 0.079264 L-histidine + 0.2418 L-isoleucine + 0.0030965 potassium + 0.02504 KDO(2)-lipid IV(A) with laurate + 0.37539 L-leucine + 0.28544 L-lysine + 0.1278 L-methionine + 0.0030965 magnesium + 0.0030965 Mn2+ + 0.0030965 Menaquinone 8 + 0.0030965 NAD+ + 0.0030965 NADP+ + 0.010648 phosphatidylethanolamine (dioctadecanoyl, n-C18:0) + 0.010648 Phosphatidylethanolamine (14-methyl-hexadecanoyl, anteiso-C17) + 0.010648 Phosphatidylethanolamine (15-methyl-hexadecanoyl, iso-C17) + 0.010648 Phosphatidylglycerol (dioctadecanoyl, n-C18:0) + 0.010648 Phosphatidylglycerol (14-methyl-hexadecanoyl, anteiso-C17) + 0.010648 Phosphatidylglycerol (15-methyl-hexadecanoyl, iso-C17) + 0.15452 L-phenylalanine + 0.0030965 Protoheme + 0.18435 L-proline + Protein biosynthesis + 0.0030965 Putrescine + 0.0030965 Pyridoxal 5-phosphate + 0.0030965 Ubiquinone-8 + 0.0030965 Riboflavin + RNA transcription + 0.17946 L-serine + 0.0030965 Siroheme + 0.0030965 sulfate + 0.0030965 Spermidine + 0.0030965 5,6,7,8-Tetrahydrofolate + 0.0030965 Thiamine diphosphate + 0.21107 L-threonine + 0.047202 L-tryptophan + 0.12068 L-tyrosine + 0.025011 Undecaprenyl diphosphate + 0.090832 UTP + 0.35223 L-valine + 0.0030965 Zinc → 0.025011 Peptidoglycan polymer (n-1 subunits) + 40 ADP + 0.0030965 apoprotein + Produced biomass + 0.0030965 Cobinamide + 0.0030965 5,6-Dimethylbenzimidazole + 40 H+ + 39.9969 phosphate + 0.4846 Diphosphate  (cytosol)

8. combined biomass reaction from model joining (micom_combined_biomass)
   0.00154825 10-Formyltetrahydrofolate + 0.00154825 2-Demethylmenaquinone 8 + 0.00154825 5-Methyltetrahydrofolate + 0.00545295 acyl carrier protein + 0.0587435 Peptidoglycan polymer (n subunits) + 0.00154825 Adenosylcobalamin + 0.463995 L-alanine + 0.00545295 S-Adenosyl-L-methionine + 0.267485 L-arginine + 0.217755 L-asparagine + 0.217755 L-aspartate + 40.1401 ATP + 0.00545295 calcium(2+) + 0.00545295 Chloride + 0.005324 cardiolipin (tetraoctadecanoyl, n-C18:0) + 0.005324 cardiolipin (14-methyl-hexadecanoyl, anteiso-C17) + 0.005324 cardiolipin (15-methyl-hexadecanoyl, iso-C17) + 0.00545295 CoA + 0.00545295 Co2+ + 0.025025 core oligosaccharide lipid A + 0.106992 CTP + 0.00545295 Cu2+ + 0.0825635 L-cysteine + 0.014692 dATP + 0.0130765 dCTP + 0.0130765 dGTP + DNA replication + 0.02504 dTDP-L-rhamnose + 0.014692 dTTP + 0.00545295 FAD + 0.00545295 Fe2+ + 0.00545295 Fe3+ + 0.23755 L-glutamine + 0.23755 L-glutamate + 0.552835 Glycine + 0.00154825 Reduced glutathione + 0.172255 GTP + 35.1684 H2O + 0.0859435 L-histidine + 0.262175 L-isoleucine + 0.00545295 potassium + 0.02504 KDO(2)-lipid IV(A) with laurate + 0.407025 L-leucine + 0.309495 L-lysine + 0.13857 L-methionine + 0.00545295 magnesium + 0.00545295 Mn2+ + 0.00154825 Menaquinone 8 + 0.00545295 NAD+ + 0.00545295 NADP+ + 0.005324 phosphatidylethanolamine (dioctadecanoyl, n-C18:0) + 0.005324 Phosphatidylethanolamine (14-methyl-hexadecanoyl, anteiso-C17) + 0.005324 Phosphatidylethanolamine (15-methyl-hexadecanoyl, iso-C17) + 0.005324 Phosphatidylglycerol (dioctadecanoyl, n-C18:0) + 0.005324 Phosphatidylglycerol (14-methyl-hexadecanoyl, anteiso-C17) + 0.005324 Phosphatidylglycerol (15-methyl-hexadecanoyl, iso-C17) + 0.16754 L-phenylalanine + 0.00154825 Protoheme + 0.19989 L-proline + Protein biosynthesis + 0.00154825 Putrescine + 0.00545295 Pyridoxal 5-phosphate + 0.00154825 Ubiquinone-8 + 0.00545295 Riboflavin + RNA transcription + 0.19458 L-serine + 0.00154825 Siroheme + 0.00545295 sulfate + 0.00154825 Spermidine + 0.00154825 5,6,7,8-Tetrahydrofolate + 0.00154825 Thiamine diphosphate + 0.22886 L-threonine + 0.0511795 L-tryptophan + 0.127465 L-tyrosine + 0.0587435 Undecaprenyl diphosphate + 0.115551 UTP + 0.381915 L-valine + 0.00545295 Zinc → 0.0587435 Peptidoglycan polymer (n-1 subunits) + 40 ADP + 0.00545295 apoprotein + Produced biomass + 0.00154825 Cobinamide + 0.00154825 5,6-Dimethylbenzimidazole + 40 H+ + 39.9945 phosphate + 0.5435 Diphosphate  (cytosol)

Genes: 537011.5.peg.4466, 537011.5.peg.4467, 537011.5.peg.4468, 537011.5.peg.4469, 537011.5.peg.685, 537011.5.peg.686, 537011.5.peg.687, 537011.5.peg.688, 537011.5.peg.2140, 537011.5.peg.3030